One subsystem of AGORA2 Streptococcus agalactiae GD201008 001, a genome-scale metabolic model of Streptococcus agalactiae GD201008 001, version 2.01: 7 reactions and 11 genes.

1. Aminobutyraldehyde Dehydrogenase, EC 1.2.1.-, 1.2.1.19, 1.2.1.3
   4-Aminobutanal + H2O + NAD+ → 4-Aminobutanoate + 2 H+ + NADH  (cytosol)
   Genes: WP_000323650.1 or (A964_RS05375 or WP_000542450.1)
   Rhea 19108; KEGG R02549; MetaNetX MNXR95191

2. 4-Aminobutyraldehyde:nad[c]+ oxidoreductase, EC 1.2.1.3
   4-Aminobutanal + H2O + NADP+ ⇌ 4-Aminobutanoate + 2 H+ + NADPH  (cytosol)
   Genes: WP_000323650.1
   MetaNetX MNXR14923

3. beta-Alanyl-CoA cmmonia-lyase
   beta-Alanyl-CoA ⇌ H+ + Ammonium + acryloyl-CoA(4-)  (cytosol)
   Genes: A964_RS00880 or WP_000164574.1

4. beta-Alanyl-N(pai)-methyl-L-histidine hydrolase
   Anserine + H2O ⇌ 3-Methylhistidine + beta-alanine  (cytosol)
   Genes: A964_RS03820

5. N-(D-1-carboxyethyl)-beta-alanine:NAD+ oxidoreductase(beta-alanine-forming)
   beta-Alanopine + H2O + NAD+ ⇌ beta-alanine + H+ + NADH + Pyruvate  (cytosol)
   Genes: A964_RS06390 or WP_000358401.1 or QOR44_RS06445

6. N-Acetyl-beta-alanine amidohydrolase
   H2O + N-Acetyl-beta-alanine ⇌ Acetate + beta-alanine  (cytosol)
   Genes: nagA or A964_RS01665

7. Beta-Aminopropion Aldehyde:NAD+ Oxidoreductase
   beta-Aminopropion aldehyde + H2O + NAD+ → beta-alanine + 2 H+ + NADH  (cytosol)
   Genes: WP_000323650.1
   MetaNetX MNXR95891

Subsystem: Beta-alanine metabolism